Pathway: Ribosome biogenesis in eukaryotes - Achromobacter sp. PD1
KEGG pathway acpd03008
Organism: Achromobacter sp. PD1 (Prokaryotes > Bacteria > Betaproteobacteria > Achromobacter)
Derived from the reference map by orthology, which does not show that the pathway is active here.
Only part of this genome's gene assignments is listed here.
Class: Genetic Information Processing > Translation

[Genes]
rnc (ACM1PE_03575): ribonuclease III [K03685; EC 3.1.26.3]
orn (ACM1PE_04565): oligoribonuclease [K13288; EC 3.1.-.-]
